A KEGG organism pathway
Organism: Streptococcus pyogenes Manfredo (serotype M5) (Prokaryotes > Bacteria > Bacilli > Streptococcus)
Derived from the reference map by orthology, which does not show that the pathway is active here.

Genes:
SpyM51102: extracellular solute-binding protein [K02424]
SpyM51585: extracellular solute-binding protein [K02424]
rpoD (SpyM51207): RNA polymerase sigma factor RpoD [K03086]

This pathway is Flagellar assembly - Streptococcus pyogenes Manfredo (serotype M5).
KEGG pathway spf02040
Class: Cellular Processes > Cell motility
